Threonine and Lysine Metabolism in an organism or community that the file does not name
Subsystem of Caulo (uditakankananonononono/mega27-02-virtual-cell), a genome-scale metabolic model of an organism or community that the file does not name. It holds 18 reactions and 21 genes.
The model file names no subsystems; reactions are grouped by the subsystem or pathway that their identifiers have in BiGG, VMH, KEGG or MetaCyc, so a group may be only a fragment of its pathway.

- L-Aspartate + ATP <-> 4-Phospho-L-aspartate + ADP in the cytosol. Aspartate kinase (EC 2.7.2.4), encoded by CCNA_00886. Rhea 23776, 23777; KEGG R00480; MetaNetX MNXR96085.
- L-Aspartate 4-semialdehyde + NADP+ + Phosphate <-> 4-Phospho-L-aspartate + H+ + NADPH in the cytosol. Aspartate-semialdehyde dehydrogenase (EC 1.2.1.11), encoded by CCNA_00253 or CCNA_03599. Rhea 24284, 24285; KEGG R02291; MetaNetX MNXR96039.
- L-Allo-threonine + NADP+ <-> L-2-Amino-3-oxobutanoate + H+ + NADPH in the cytosol. L-allo-threonine dehydrogenase (EC 1.1.1.381), encoded by CCNA_00132. Rhea 30055, 30056; KEGG R10851; MetaNetX MNXR96121.
- L-2-Amino-3-oxobutanoate + H+ -> Aminoacetone + CO2 in the cytosol. L-2-amino-3-oxobutanoate decarboxylation (spontaneous) (EC 1.1.1.381), spontaneous (no gene). Rhea 25653, 25654; KEGG R03758; MetaNetX MNXR95851.
- L-Homoserine + NADP+ <-> L-Aspartate 4-semialdehyde + H+ + NADPH in the cytosol. Homoserine dehydrogenase (NADPH) (EC 1.1.1.3), encoded by CCNA_01447. Rhea 15761, 15762; KEGG R01775; MetaNetX MNXR100734.
- L-Aspartate 4-semialdehyde + Pyruvate -> 2,3-Dihydrodipicolinate + 2 H2O + H+ in the cytosol. Dihydrodipicolinate synthase, encoded by CCNA_01253. Rhea 14845, 14846; MetaNetX MNXR125801.
- 2,3-Dihydrodipicolinate + H+ + NADPH -> NADP+ + 2,3,4,5-Tetrahydrodipicolinate in the cytosol. Dihydrodipicolinate reductase (NADPH) (EC 1.3.1.26), encoded by CCNA_03664. MetaNetX MNXR134418.
- H2O + Succinyl-CoA + 2,3,4,5-Tetrahydrodipicolinate -> CoA + N-Succinyl-2-L-amino-6-oxoheptanedioate in the cytosol. Tetrahydrodipicolinate succinylase (EC 2.3.1.117), encoded by CCNA_00283. Rhea 17325, 17326; KEGG R04365; MetaNetX MNXR104806.
- 2-Oxoglutarate + N-Succinyl-LL-2,6-diaminoheptanedioate <-> L-Glutamate + N-Succinyl-2-L-amino-6-oxoheptanedioate in the cytosol. Succinyldiaminopimelate transaminase (EC 2.6.1.17), encoded by CCNA_00620 or CCNA_00775. Rhea 11960, 11961; KEGG R04475; MetaNetX MNXR104301.
- ATP + L-Homoserine -> ADP + H+ + O-Phospho-L-homoserine in the cytosol. Homoserine kinase (EC 2.7.1.39), encoded by CCNA_03475. Rhea 13985, 13986; KEGG R01771; MetaNetX MNXR100737.
- H2O + O-Phospho-L-homoserine -> Phosphate + L-Threonine in the cytosol. Threonine synthase (EC 4.2.3.1), encoded by CCNA_03510. Rhea 10840, 10841; KEGG R01466; MetaNetX MNXR104846.
- L-Threonine -> Acetaldehyde + Glycine in the cytosol. Threonine aldolase (EC 4.1.2.48, 4.1.2.5), encoded by CCNA_01419 or CCNA_03190. Rhea 19625, 19626; KEGG R00751; MetaNetX MNXR104833.
- H2O + N-Succinyl-LL-2,6-diaminoheptanedioate -> LL-2,6-Diaminoheptanedioate + Succinate in the cytosol. Succinyl-diaminopimelate desuccinylase (EC 3.5.1.18), encoded by CCNA_00277 or CCNA_01677 or CCNA_03347. Rhea 22608, 22609; KEGG R02734; MetaNetX MNXR104300.
- LL-2,6-Diaminoheptanedioate <-> Meso-2,6-Diaminoheptanedioate in the cytosol. Diaminopimelate epimerase (EC 5.1.1.7), encoded by CCNA_03800. Rhea 15393, 15394; KEGG R02735; MetaNetX MNXR97143.
- Meso-2,6-Diaminoheptanedioate + H+ -> CO2 + L-Lysine in the cytosol. Diaminopimelate decarboxylase (EC 4.1.1.20), encoded by CCNA_02296. Rhea 15101, 15102; KEGG R00451; MetaNetX MNXR97141.
- L-Lysine <-> (3S)-3,6-Diaminohexanoate in the cytosol. Lysine 2,3-aminomutase (EC 5.4.3.2), encoded by CCNA_00753. Rhea 19177, 19178; KEGG R00461; MetaNetX MNXR101254.
- H+ + L-Lysine -> 1,5-Diaminopentane + CO2 in the cytosol. Lysine decarboxylase (EC 4.1.1.18), encoded by CCNA_00853. Rhea 22352, 22353; KEGG R00462; MetaNetX MNXR101256.
- L-Allo-threonine -> Acetaldehyde + Glycine in the cytosol. L-allo-Threonine Aldolase, encoded by CCNA_01419 or CCNA_03190.